ecModel_batch (SysBioChalmers/EnzymeConstrained_humanModels): Prostaglandin biosynthesis
Organism: Homo sapiens
214 reactions and 26 genes.

reaction | equation | compartment | EC | gene rule | PMID
HMR_1305No1: (No1) | arachidonate [endoplasmic reticulum] + 2 O2 [endoplasmic reticulum] + 5.2659e-08 prot_P35354 [extracellular] → prostaglandin G2 [endoplasmic reticulum] | several | - | PTGS2 | -
HMR_1307No1: (No1) | 2 H+ [endoplasmic reticulum] + prostaglandin G2 [endoplasmic reticulum] + 5.2659e-08 prot_P35354 [extracellular] → H2O [endoplasmic reticulum] + prostaglandin H2 [endoplasmic reticulum] | several | - | PTGS2 | -
HMR_1308No1: (No1) | prostaglandin H2 [endoplasmic reticulum] + 0.00011338 prot_Q16647 [extracellular] → prostaglandin I2 [endoplasmic reticulum] | several | - | PTGIS | -
HMR_1313No1: (No1) | prostaglandin H2 [endoplasmic reticulum] + 1.025e-05 prot_P24557 [extracellular] → thromboxane A2 [endoplasmic reticulum] | several | - | TBXAS1 | -
HMR_1350No1: (No1) | 2-arachidonoylglycerol [cytosol] + O2 [cytosol] + 5.2659e-08 prot_P35354 [extracellular] → 12-hydroperoxyeicosatetraenoate-glyceryl-ester [cytosol] | several | - | PTGS2 | -
HMR_1390No1: (No1) | dihomo-gamma-linolenate [cytosol] + 2 O2 [cytosol] + 5.2659e-08 prot_P35354 [extracellular] → prostaglandin G1 [cytosol] | several | - | PTGS2 | -
HMR_1391No1: (No1) | dihomo-gamma-linolenate [endoplasmic reticulum] + 2 O2 [endoplasmic reticulum] + 5.2659e-08 prot_P35354 [extracellular] → prostaglandin G1 [endoplasmic reticulum] | several | - | PTGS2 | -
HMR_1393No1: (No1) | 2 H+ [endoplasmic reticulum] + prostaglandin G1 [endoplasmic reticulum] + 5.2659e-08 prot_P35354 [extracellular] → H2O [endoplasmic reticulum] + prostaglandin H1 [endoplasmic reticulum] | several | - | PTGS2 | -
HMR_1393_REVNo1: (reversible) (No1) | H2O [endoplasmic reticulum] + prostaglandin H1 [endoplasmic reticulum] + 5.2659e-08 prot_P35354 [extracellular] → 2 H+ [endoplasmic reticulum] + prostaglandin G1 [endoplasmic reticulum] | several | - | PTGS2 | -
HMR_1332: HMR 1332 | H2O + prostaglandin J2 → prostaglandin D2 | cytosol | - | - | -
HMR_1332_REV: (reversible) | prostaglandin D2 → H2O + prostaglandin J2 | cytosol | - | - | -
HMR_1375_REV: (reversible) | prostaglandin J2 → 15-deoxy-prostaglandin J2 + H2O | cytosol | - | - | -
HMR_1375 | 15-deoxy-prostaglandin J2 + H2O → prostaglandin J2 | cytosol | - | - | -
arm_HMR_1367: (arm) | GSH + prostaglandin J2 → pmet_HMR_1367 | cytosol | - | MGST1 or GSTP1 or MGST2 or GSTZ1 or GSTT2B or GSTM1 or GSTM3 or MGST3 or PTGES or GSTO1 or GSTM4 or GSTA4 or AKR1C3 or GSTK1 or GSTM2 or GSTA1 | -
HMR_1367No1: (No1) | 2.0276e-07 prot_P10620 [extracellular] + pmet_HMR_1367 [cytosol] → S-(PGJ2)-glutathione [cytosol] | several | - | MGST1 | -
arm_HMR_1367_REV: (reversible) (arm) | S-(PGJ2)-glutathione → pmet_HMR_1367_REV | cytosol | - | MGST1 or GSTP1 or MGST2 or GSTZ1 or GSTT2B or GSTM1 or GSTM3 or MGST3 or PTGES or GSTO1 or GSTM4 or GSTA4 or AKR1C3 or GSTK1 or GSTM2 or GSTA1 | -
HMR_1367_REVNo1: (reversible) (No1) | 2.8935e-08 prot_P10620 [extracellular] + pmet_HMR_1367_REV [cytosol] → GSH [cytosol] + prostaglandin J2 [cytosol] | several | - | MGST1 | -
arm_HMR_1370: (arm) | GSH + prostaglandin A2 → pmet_HMR_1370 | cytosol | - | MGST1 or GSTP1 or MGST2 or GSTZ1 or GSTT2B or GSTM1 or GSTM3 or MGST3 or PTGES or GSTO1 or GSTM4 or GSTA4 or GSTK1 or GSTM2 or GSTA1 | -
HMR_1370No1: (No1) | 2.0276e-07 prot_P10620 [extracellular] + pmet_HMR_1370 [cytosol] → S-(PGA2)-glutathione [cytosol] | several | - | MGST1 | -
arm_HMR_1370_REV: (reversible) (arm) | S-(PGA2)-glutathione → pmet_HMR_1370_REV | cytosol | - | MGST1 or GSTP1 or MGST2 or GSTZ1 or GSTT2B or GSTM1 or GSTM3 or MGST3 or PTGES or GSTO1 or GSTM4 or GSTA4 or GSTK1 or GSTM2 or GSTA1 | -
HMR_1370_REVNo1: (reversible) (No1) | 2.8935e-08 prot_P10620 [extracellular] + pmet_HMR_1370_REV [cytosol] → GSH [cytosol] + prostaglandin A2 [cytosol] | several | - | MGST1 | -
arm_HMR_1379: (arm) | delta-12-prostaglandin J2 + GSH → pmet_HMR_1379 | cytosol | - | MGST1 or GSTP1 or MGST2 or GSTZ1 or GSTT2B or GSTM1 or GSTM3 or MGST3 or PTGES or GSTO1 or GSTM4 or GSTA4 or GSTK1 or GSTM2 or GSTA1 | -
HMR_1379No1: (No1) | 2.0276e-07 prot_P10620 [extracellular] + pmet_HMR_1379 [cytosol] → S-(9-deoxy-delta9,12-PGD2)-glutathione [cytosol] | several | - | MGST1 | -
HMR_1382No1: (No1) | H+ [cytosol] + NADPH [cytosol] + S-(9-deoxy-delta9,12-PGD2)-glutathione [cytosol] + 0.0036075 prot_P42330 [extracellular] → NADP+ [cytosol] + S-(11-OH-9-deoxy-delta9,12-PGD2)-glutathione [cytosol] | several | - | AKR1C3 | -
HMR_1382_REVNo1: (reversible) (No1) | NADP+ [cytosol] + S-(11-OH-9-deoxy-delta9,12-PGD2)-glutathione [cytosol] + 1.1067e-06 prot_P42330 [extracellular] → H+ [cytosol] + NADPH [cytosol] + S-(9-deoxy-delta9,12-PGD2)-glutathione [cytosol] | several | - | AKR1C3 | -
arm_HMR_1379_REV: (reversible) (arm) | S-(9-deoxy-delta9,12-PGD2)-glutathione → pmet_HMR_1379_REV | cytosol | - | MGST1 or GSTP1 or MGST2 or GSTZ1 or GSTT2B or GSTM1 or GSTM3 or MGST3 or PTGES or GSTO1 or GSTM4 or GSTA4 or GSTK1 or GSTM2 or GSTA1 | -
HMR_1379_REVNo1: (reversible) (No1) | 2.8935e-08 prot_P10620 [extracellular] + pmet_HMR_1379_REV [cytosol] → delta-12-prostaglandin J2 [cytosol] + GSH [cytosol] | several | - | MGST1 | -
arm_HMR_1384: (arm) | 9-deoxy-delta12-PGD2 + GSH → pmet_HMR_1384 | cytosol | - | MGST1 or GSTP1 or MGST2 or GSTZ1 or GSTT2B or GSTM1 or GSTM3 or MGST3 or PTGES or GSTO1 or GSTM4 or GSTA4 or GSTK1 or GSTM2 or GSTA1 | -
HMR_1384No1: (No1) | 2.0276e-07 prot_P10620 [extracellular] + pmet_HMR_1384 [cytosol] → S-(9-deoxy-delta12-PGD2)-glutathione [cytosol] | several | - | MGST1 | -
HMR_1387No1: (No1) | H+ [cytosol] + NADPH [cytosol] + S-(9-deoxy-delta12-PGD2)-glutathione [cytosol] + 0.0036075 prot_P42330 [extracellular] → NADP+ [cytosol] + S-(11-hydroxy-9-deoxy-delta12-PGD2)-glutathione [cytosol] | several | - | AKR1C3 | -
HMR_1387_REVNo1: (reversible) (No1) | NADP+ [cytosol] + S-(11-hydroxy-9-deoxy-delta12-PGD2)-glutathione [cytosol] + 1.1067e-06 prot_P42330 [extracellular] → H+ [cytosol] + NADPH [cytosol] + S-(9-deoxy-delta12-PGD2)-glutathione [cytosol] | several | - | AKR1C3 | -
arm_HMR_1384_REV: (reversible) (arm) | S-(9-deoxy-delta12-PGD2)-glutathione → pmet_HMR_1384_REV | cytosol | - | MGST1 or GSTP1 or MGST2 or GSTZ1 or GSTT2B or GSTM1 or GSTM3 or MGST3 or PTGES or GSTO1 or GSTM4 or GSTA4 or GSTK1 or GSTM2 or GSTA1 | -
HMR_1384_REVNo1: (reversible) (No1) | 2.8935e-08 prot_P10620 [extracellular] + pmet_HMR_1384_REV [cytosol] → 9-deoxy-delta12-PGD2 [cytosol] + GSH [cytosol] | several | - | MGST1 | -
arm_HMR_1398: (arm) | GSH + prostaglandin A1 → pmet_HMR_1398 | cytosol | - | MGST1 or GSTP1 or MGST2 or GSTZ1 or GSTT2B or GSTM1 or GSTM3 or MGST3 or PTGES or GSTO1 or GSTM4 or GSTA4 or GSTK1 or GSTM2 or GSTA1 | -
HMR_1398No1: (No1) | 2.0276e-07 prot_P10620 [extracellular] + pmet_HMR_1398 [cytosol] → S-(PGA1)-glutathione [cytosol] | several | - | MGST1 | -
arm_HMR_1398_REV: (reversible) (arm) | S-(PGA1)-glutathione → pmet_HMR_1398_REV | cytosol | - | MGST1 or GSTP1 or MGST2 or GSTZ1 or GSTT2B or GSTM1 or GSTM3 or MGST3 or PTGES or GSTO1 or GSTM4 or GSTA4 or GSTK1 or GSTM2 or GSTA1 | -
HMR_1398_REVNo1: (reversible) (No1) | 2.8935e-08 prot_P10620 [extracellular] + pmet_HMR_1398_REV [cytosol] → GSH [cytosol] + prostaglandin A1 [cytosol] | several | - | MGST1 | -
arm_HMR_1395: (arm) | H2O + prostaglandin A1 → pmet_HMR_1395 | cytosol | - | RPP14 or SCARF2 | -
HMR_1395No1: (No1) | 0.00021368 prot_O95059 [extracellular] + pmet_HMR_1395 [cytosol] → prostaglandin E1 [cytosol] | several | - | RPP14 | -
arm_HMR_1394: (arm) | prostaglandin E1 → pmet_HMR_1394 | cytosol | - | PTGES3 or PTGES2 or PTGES | -
HMR_1394No1: (No1) | 3.7037e-06 prot_Q15185 [extracellular] + pmet_HMR_1394 [cytosol] → prostaglandin H1 [cytosol] | several | - | PTGES3 | -
arm_HMR_1394_REV: (reversible) (arm) | prostaglandin H1 → pmet_HMR_1394_REV | cytosol | - | PTGES3 or PTGES2 or PTGES | -
HMR_1394_REVNo1: (reversible) (No1) | 3.7037e-06 prot_Q15185 [extracellular] + pmet_HMR_1394_REV [cytosol] → prostaglandin E1 [cytosol] | several | - | PTGES3 | -
arm_HMR_1395_REV: (reversible) (arm) | prostaglandin E1 → pmet_HMR_1395_REV | cytosol | - | RPP14 or SCARF2 | -
HMR_1395_REVNo1: (reversible) (No1) | 0.00021368 prot_O95059 [extracellular] + pmet_HMR_1395_REV [cytosol] → H2O [cytosol] + prostaglandin A1 [cytosol] | several | - | RPP14 | -
HMR_1395_REVNo2: (reversible) (No2) | 0.00021368 prot_Q96GP6 [extracellular] + pmet_HMR_1395_REV [cytosol] → H2O [cytosol] + prostaglandin A1 [cytosol] | several | - | SCARF2 | -
HMR_1394_REVNo2: (reversible) (No2) | 3.7037e-06 prot_Q9H7Z7 [extracellular] + pmet_HMR_1394_REV [cytosol] → prostaglandin E1 [cytosol] | several | - | PTGES2 | -
HMR_1394_REVNo3: (reversible) (No3) | 3.7037e-06 prot_O14684 [extracellular] + pmet_HMR_1394_REV [cytosol] → prostaglandin E1 [cytosol] | several | - | PTGES | -
HMR_1394No2: (No2) | 3.7037e-06 prot_Q9H7Z7 [extracellular] + pmet_HMR_1394 [cytosol] → prostaglandin H1 [cytosol] | several | - | PTGES2 | -
HMR_1394No3: (No3) | 3.7037e-06 prot_O14684 [extracellular] + pmet_HMR_1394 [cytosol] → prostaglandin H1 [cytosol] | several | - | PTGES | -
HMR_1395No2: (No2) | 0.00021368 prot_Q96GP6 [extracellular] + pmet_HMR_1395 [cytosol] → prostaglandin E1 [cytosol] | several | - | SCARF2 | -
HMR_1398_REVNo2: (reversible) (No2) | 2.8935e-08 prot_P09211 [extracellular] + pmet_HMR_1398_REV [cytosol] → GSH [cytosol] + prostaglandin A1 [cytosol] | several | - | GSTP1 | -
HMR_1398_REVNo3: (reversible) (No3) | 2.8935e-08 prot_Q99735 [extracellular] + pmet_HMR_1398_REV [cytosol] → GSH [cytosol] + prostaglandin A1 [cytosol] | several | - | MGST2 | -
HMR_1398_REVNo4: (reversible) (No4) | 2.8935e-08 prot_O43708 [extracellular] + pmet_HMR_1398_REV [cytosol] → GSH [cytosol] + prostaglandin A1 [cytosol] | several | - | GSTZ1 | -
HMR_1398_REVNo5: (reversible) (No5) | 2.8935e-08 prot_P0CG30 [extracellular] + pmet_HMR_1398_REV [cytosol] → GSH [cytosol] + prostaglandin A1 [cytosol] | several | - | GSTT2B | -
HMR_1398_REVNo6: (reversible) (No6) | 2.8935e-08 prot_P09488 [extracellular] + pmet_HMR_1398_REV [cytosol] → GSH [cytosol] + prostaglandin A1 [cytosol] | several | - | GSTM1 | -
HMR_1398_REVNo7: (reversible) (No7) | 2.8935e-08 prot_P21266 [extracellular] + pmet_HMR_1398_REV [cytosol] → GSH [cytosol] + prostaglandin A1 [cytosol] | several | - | GSTM3 | -
HMR_1398_REVNo8: (reversible) (No8) | 2.8935e-08 prot_O14880 [extracellular] + pmet_HMR_1398_REV [cytosol] → GSH [cytosol] + prostaglandin A1 [cytosol] | several | - | MGST3 | -
HMR_1398_REVNo9: (reversible) (No9) | 3.7037e-06 prot_O14684 [extracellular] + pmet_HMR_1398_REV [cytosol] → GSH [cytosol] + prostaglandin A1 [cytosol] | several | - | PTGES | -
HMR_1398_REVNo10: (reversible) (No10) | 2.8935e-08 prot_P78417 [extracellular] + pmet_HMR_1398_REV [cytosol] → GSH [cytosol] + prostaglandin A1 [cytosol] | several | - | GSTO1 | -
HMR_1398_REVNo11: (reversible) (No11) | 2.8935e-08 prot_Q03013 [extracellular] + pmet_HMR_1398_REV [cytosol] → GSH [cytosol] + prostaglandin A1 [cytosol] | several | - | GSTM4 | -
HMR_1398_REVNo12: (reversible) (No12) | 2.8935e-08 prot_O15217 [extracellular] + pmet_HMR_1398_REV [cytosol] → GSH [cytosol] + prostaglandin A1 [cytosol] | several | - | GSTA4 | -
HMR_1398_REVNo13: (reversible) (No13) | 2.8935e-08 prot_Q9Y2Q3 [extracellular] + pmet_HMR_1398_REV [cytosol] → GSH [cytosol] + prostaglandin A1 [cytosol] | several | - | GSTK1 | -
HMR_1398_REVNo14: (reversible) (No14) | 2.8935e-08 prot_P28161 [extracellular] + pmet_HMR_1398_REV [cytosol] → GSH [cytosol] + prostaglandin A1 [cytosol] | several | - | GSTM2 | -
HMR_1398_REVNo15: (reversible) (No15) | 2.8935e-08 prot_P08263 [extracellular] + pmet_HMR_1398_REV [cytosol] → GSH [cytosol] + prostaglandin A1 [cytosol] | several | - | GSTA1 | -
HMR_1398No2: (No2) | 2.0276e-07 prot_P09211 [extracellular] + pmet_HMR_1398 [cytosol] → S-(PGA1)-glutathione [cytosol] | several | - | GSTP1 | -
HMR_1398No3: (No3) | 2.0276e-07 prot_Q99735 [extracellular] + pmet_HMR_1398 [cytosol] → S-(PGA1)-glutathione [cytosol] | several | - | MGST2 | -
HMR_1398No4: (No4) | 2.0276e-07 prot_O43708 [extracellular] + pmet_HMR_1398 [cytosol] → S-(PGA1)-glutathione [cytosol] | several | - | GSTZ1 | -
HMR_1398No5: (No5) | 2.0276e-07 prot_P0CG30 [extracellular] + pmet_HMR_1398 [cytosol] → S-(PGA1)-glutathione [cytosol] | several | - | GSTT2B | -
HMR_1398No6: (No6) | 2.0276e-07 prot_P09488 [extracellular] + pmet_HMR_1398 [cytosol] → S-(PGA1)-glutathione [cytosol] | several | - | GSTM1 | -
HMR_1398No7: (No7) | 2.0276e-07 prot_P21266 [extracellular] + pmet_HMR_1398 [cytosol] → S-(PGA1)-glutathione [cytosol] | several | - | GSTM3 | -
HMR_1398No8: (No8) | 2.0276e-07 prot_O14880 [extracellular] + pmet_HMR_1398 [cytosol] → S-(PGA1)-glutathione [cytosol] | several | - | MGST3 | -
HMR_1398No9: (No9) | 3.7037e-06 prot_O14684 [extracellular] + pmet_HMR_1398 [cytosol] → S-(PGA1)-glutathione [cytosol] | several | - | PTGES | -
HMR_1398No10: (No10) | 2.0276e-07 prot_P78417 [extracellular] + pmet_HMR_1398 [cytosol] → S-(PGA1)-glutathione [cytosol] | several | - | GSTO1 | -
HMR_1398No11: (No11) | 2.0276e-07 prot_Q03013 [extracellular] + pmet_HMR_1398 [cytosol] → S-(PGA1)-glutathione [cytosol] | several | - | GSTM4 | -
HMR_1398No12: (No12) | 2.0276e-07 prot_O15217 [extracellular] + pmet_HMR_1398 [cytosol] → S-(PGA1)-glutathione [cytosol] | several | - | GSTA4 | -
HMR_1398No13: (No13) | 2.0276e-07 prot_Q9Y2Q3 [extracellular] + pmet_HMR_1398 [cytosol] → S-(PGA1)-glutathione [cytosol] | several | - | GSTK1 | -
HMR_1398No14: (No14) | 2.0276e-07 prot_P28161 [extracellular] + pmet_HMR_1398 [cytosol] → S-(PGA1)-glutathione [cytosol] | several | - | GSTM2 | -
HMR_1398No15: (No15) | 2.0276e-07 prot_P08263 [extracellular] + pmet_HMR_1398 [cytosol] → S-(PGA1)-glutathione [cytosol] | several | - | GSTA1 | -
HMR_1384_REVNo2: (reversible) (No2) | 2.8935e-08 prot_P09211 [extracellular] + pmet_HMR_1384_REV [cytosol] → 9-deoxy-delta12-PGD2 [cytosol] + GSH [cytosol] | several | - | GSTP1 | -
HMR_1384_REVNo3: (reversible) (No3) | 2.8935e-08 prot_Q99735 [extracellular] + pmet_HMR_1384_REV [cytosol] → 9-deoxy-delta12-PGD2 [cytosol] + GSH [cytosol] | several | - | MGST2 | -
HMR_1384_REVNo4: (reversible) (No4) | 2.8935e-08 prot_O43708 [extracellular] + pmet_HMR_1384_REV [cytosol] → 9-deoxy-delta12-PGD2 [cytosol] + GSH [cytosol] | several | - | GSTZ1 | -
HMR_1384_REVNo5: (reversible) (No5) | 2.8935e-08 prot_P0CG30 [extracellular] + pmet_HMR_1384_REV [cytosol] → 9-deoxy-delta12-PGD2 [cytosol] + GSH [cytosol] | several | - | GSTT2B | -
HMR_1384_REVNo6: (reversible) (No6) | 2.8935e-08 prot_P09488 [extracellular] + pmet_HMR_1384_REV [cytosol] → 9-deoxy-delta12-PGD2 [cytosol] + GSH [cytosol] | several | - | GSTM1 | -
HMR_1384_REVNo7: (reversible) (No7) | 2.8935e-08 prot_P21266 [extracellular] + pmet_HMR_1384_REV [cytosol] → 9-deoxy-delta12-PGD2 [cytosol] + GSH [cytosol] | several | - | GSTM3 | -
HMR_1384_REVNo8: (reversible) (No8) | 2.8935e-08 prot_O14880 [extracellular] + pmet_HMR_1384_REV [cytosol] → 9-deoxy-delta12-PGD2 [cytosol] + GSH [cytosol] | several | - | MGST3 | -
HMR_1384_REVNo9: (reversible) (No9) | 3.7037e-06 prot_O14684 [extracellular] + pmet_HMR_1384_REV [cytosol] → 9-deoxy-delta12-PGD2 [cytosol] + GSH [cytosol] | several | - | PTGES | -
HMR_1384_REVNo10: (reversible) (No10) | 2.8935e-08 prot_P78417 [extracellular] + pmet_HMR_1384_REV [cytosol] → 9-deoxy-delta12-PGD2 [cytosol] + GSH [cytosol] | several | - | GSTO1 | -
HMR_1384_REVNo11: (reversible) (No11) | 2.8935e-08 prot_Q03013 [extracellular] + pmet_HMR_1384_REV [cytosol] → 9-deoxy-delta12-PGD2 [cytosol] + GSH [cytosol] | several | - | GSTM4 | -
HMR_1384_REVNo12: (reversible) (No12) | 2.8935e-08 prot_O15217 [extracellular] + pmet_HMR_1384_REV [cytosol] → 9-deoxy-delta12-PGD2 [cytosol] + GSH [cytosol] | several | - | GSTA4 | -
HMR_1384_REVNo13: (reversible) (No13) | 2.8935e-08 prot_Q9Y2Q3 [extracellular] + pmet_HMR_1384_REV [cytosol] → 9-deoxy-delta12-PGD2 [cytosol] + GSH [cytosol] | several | - | GSTK1 | -
HMR_1384_REVNo14: (reversible) (No14) | 2.8935e-08 prot_P28161 [extracellular] + pmet_HMR_1384_REV [cytosol] → 9-deoxy-delta12-PGD2 [cytosol] + GSH [cytosol] | several | - | GSTM2 | -
HMR_1384_REVNo15: (reversible) (No15) | 2.8935e-08 prot_P08263 [extracellular] + pmet_HMR_1384_REV [cytosol] → 9-deoxy-delta12-PGD2 [cytosol] + GSH [cytosol] | several | - | GSTA1 | -
HMR_1384No2: (No2) | 2.0276e-07 prot_P09211 [extracellular] + pmet_HMR_1384 [cytosol] → S-(9-deoxy-delta12-PGD2)-glutathione [cytosol] | several | - | GSTP1 | -
HMR_1384No3: (No3) | 2.0276e-07 prot_Q99735 [extracellular] + pmet_HMR_1384 [cytosol] → S-(9-deoxy-delta12-PGD2)-glutathione [cytosol] | several | - | MGST2 | -
HMR_1384No4: (No4) | 2.0276e-07 prot_O43708 [extracellular] + pmet_HMR_1384 [cytosol] → S-(9-deoxy-delta12-PGD2)-glutathione [cytosol] | several | - | GSTZ1 | -
HMR_1384No5: (No5) | 2.0276e-07 prot_P0CG30 [extracellular] + pmet_HMR_1384 [cytosol] → S-(9-deoxy-delta12-PGD2)-glutathione [cytosol] | several | - | GSTT2B | -
HMR_1384No6: (No6) | 2.0276e-07 prot_P09488 [extracellular] + pmet_HMR_1384 [cytosol] → S-(9-deoxy-delta12-PGD2)-glutathione [cytosol] | several | - | GSTM1 | -
HMR_1384No7: (No7) | 2.0276e-07 prot_P21266 [extracellular] + pmet_HMR_1384 [cytosol] → S-(9-deoxy-delta12-PGD2)-glutathione [cytosol] | several | - | GSTM3 | -
HMR_1384No8: (No8) | 2.0276e-07 prot_O14880 [extracellular] + pmet_HMR_1384 [cytosol] → S-(9-deoxy-delta12-PGD2)-glutathione [cytosol] | several | - | MGST3 | -
HMR_1384No9: (No9) | 3.7037e-06 prot_O14684 [extracellular] + pmet_HMR_1384 [cytosol] → S-(9-deoxy-delta12-PGD2)-glutathione [cytosol] | several | - | PTGES | -
HMR_1384No10: (No10) | 2.0276e-07 prot_P78417 [extracellular] + pmet_HMR_1384 [cytosol] → S-(9-deoxy-delta12-PGD2)-glutathione [cytosol] | several | - | GSTO1 | -
HMR_1384No11: (No11) | 2.0276e-07 prot_Q03013 [extracellular] + pmet_HMR_1384 [cytosol] → S-(9-deoxy-delta12-PGD2)-glutathione [cytosol] | several | - | GSTM4 | -
HMR_1384No12: (No12) | 2.0276e-07 prot_O15217 [extracellular] + pmet_HMR_1384 [cytosol] → S-(9-deoxy-delta12-PGD2)-glutathione [cytosol] | several | - | GSTA4 | -
HMR_1384No13: (No13) | 2.0276e-07 prot_Q9Y2Q3 [extracellular] + pmet_HMR_1384 [cytosol] → S-(9-deoxy-delta12-PGD2)-glutathione [cytosol] | several | - | GSTK1 | -
HMR_1384No14: (No14) | 2.0276e-07 prot_P28161 [extracellular] + pmet_HMR_1384 [cytosol] → S-(9-deoxy-delta12-PGD2)-glutathione [cytosol] | several | - | GSTM2 | -
HMR_1384No15: (No15) | 2.0276e-07 prot_P08263 [extracellular] + pmet_HMR_1384 [cytosol] → S-(9-deoxy-delta12-PGD2)-glutathione [cytosol] | several | - | GSTA1 | -
HMR_1379_REVNo2: (reversible) (No2) | 2.8935e-08 prot_P09211 [extracellular] + pmet_HMR_1379_REV [cytosol] → delta-12-prostaglandin J2 [cytosol] + GSH [cytosol] | several | - | GSTP1 | -
HMR_1379_REVNo3: (reversible) (No3) | 2.8935e-08 prot_Q99735 [extracellular] + pmet_HMR_1379_REV [cytosol] → delta-12-prostaglandin J2 [cytosol] + GSH [cytosol] | several | - | MGST2 | -
HMR_1379_REVNo4: (reversible) (No4) | 2.8935e-08 prot_O43708 [extracellular] + pmet_HMR_1379_REV [cytosol] → delta-12-prostaglandin J2 [cytosol] + GSH [cytosol] | several | - | GSTZ1 | -
HMR_1379_REVNo5: (reversible) (No5) | 2.8935e-08 prot_P0CG30 [extracellular] + pmet_HMR_1379_REV [cytosol] → delta-12-prostaglandin J2 [cytosol] + GSH [cytosol] | several | - | GSTT2B | -
HMR_1379_REVNo6: (reversible) (No6) | 2.8935e-08 prot_P09488 [extracellular] + pmet_HMR_1379_REV [cytosol] → delta-12-prostaglandin J2 [cytosol] + GSH [cytosol] | several | - | GSTM1 | -
HMR_1379_REVNo7: (reversible) (No7) | 2.8935e-08 prot_P21266 [extracellular] + pmet_HMR_1379_REV [cytosol] → delta-12-prostaglandin J2 [cytosol] + GSH [cytosol] | several | - | GSTM3 | -
HMR_1379_REVNo8: (reversible) (No8) | 2.8935e-08 prot_O14880 [extracellular] + pmet_HMR_1379_REV [cytosol] → delta-12-prostaglandin J2 [cytosol] + GSH [cytosol] | several | - | MGST3 | -
HMR_1379_REVNo9: (reversible) (No9) | 3.7037e-06 prot_O14684 [extracellular] + pmet_HMR_1379_REV [cytosol] → delta-12-prostaglandin J2 [cytosol] + GSH [cytosol] | several | - | PTGES | -
HMR_1379_REVNo10: (reversible) (No10) | 2.8935e-08 prot_P78417 [extracellular] + pmet_HMR_1379_REV [cytosol] → delta-12-prostaglandin J2 [cytosol] + GSH [cytosol] | several | - | GSTO1 | -
HMR_1379_REVNo11: (reversible) (No11) | 2.8935e-08 prot_Q03013 [extracellular] + pmet_HMR_1379_REV [cytosol] → delta-12-prostaglandin J2 [cytosol] + GSH [cytosol] | several | - | GSTM4 | -
HMR_1379_REVNo12: (reversible) (No12) | 2.8935e-08 prot_O15217 [extracellular] + pmet_HMR_1379_REV [cytosol] → delta-12-prostaglandin J2 [cytosol] + GSH [cytosol] | several | - | GSTA4 | -
HMR_1379_REVNo13: (reversible) (No13) | 2.8935e-08 prot_Q9Y2Q3 [extracellular] + pmet_HMR_1379_REV [cytosol] → delta-12-prostaglandin J2 [cytosol] + GSH [cytosol] | several | - | GSTK1 | -
HMR_1379_REVNo14: (reversible) (No14) | 2.8935e-08 prot_P28161 [extracellular] + pmet_HMR_1379_REV [cytosol] → delta-12-prostaglandin J2 [cytosol] + GSH [cytosol] | several | - | GSTM2 | -
HMR_1379_REVNo15: (reversible) (No15) | 2.8935e-08 prot_P08263 [extracellular] + pmet_HMR_1379_REV [cytosol] → delta-12-prostaglandin J2 [cytosol] + GSH [cytosol] | several | - | GSTA1 | -
HMR_1379No2: (No2) | 2.0276e-07 prot_P09211 [extracellular] + pmet_HMR_1379 [cytosol] → S-(9-deoxy-delta9,12-PGD2)-glutathione [cytosol] | several | - | GSTP1 | -
HMR_1379No3: (No3) | 2.0276e-07 prot_Q99735 [extracellular] + pmet_HMR_1379 [cytosol] → S-(9-deoxy-delta9,12-PGD2)-glutathione [cytosol] | several | - | MGST2 | -
HMR_1379No4: (No4) | 2.0276e-07 prot_O43708 [extracellular] + pmet_HMR_1379 [cytosol] → S-(9-deoxy-delta9,12-PGD2)-glutathione [cytosol] | several | - | GSTZ1 | -
HMR_1379No5: (No5) | 2.0276e-07 prot_P0CG30 [extracellular] + pmet_HMR_1379 [cytosol] → S-(9-deoxy-delta9,12-PGD2)-glutathione [cytosol] | several | - | GSTT2B | -
HMR_1379No6: (No6) | 2.0276e-07 prot_P09488 [extracellular] + pmet_HMR_1379 [cytosol] → S-(9-deoxy-delta9,12-PGD2)-glutathione [cytosol] | several | - | GSTM1 | -
HMR_1379No7: (No7) | 2.0276e-07 prot_P21266 [extracellular] + pmet_HMR_1379 [cytosol] → S-(9-deoxy-delta9,12-PGD2)-glutathione [cytosol] | several | - | GSTM3 | -
HMR_1379No8: (No8) | 2.0276e-07 prot_O14880 [extracellular] + pmet_HMR_1379 [cytosol] → S-(9-deoxy-delta9,12-PGD2)-glutathione [cytosol] | several | - | MGST3 | -
HMR_1379No9: (No9) | 3.7037e-06 prot_O14684 [extracellular] + pmet_HMR_1379 [cytosol] → S-(9-deoxy-delta9,12-PGD2)-glutathione [cytosol] | several | - | PTGES | -
HMR_1379No10: (No10) | 2.0276e-07 prot_P78417 [extracellular] + pmet_HMR_1379 [cytosol] → S-(9-deoxy-delta9,12-PGD2)-glutathione [cytosol] | several | - | GSTO1 | -
HMR_1379No11: (No11) | 2.0276e-07 prot_Q03013 [extracellular] + pmet_HMR_1379 [cytosol] → S-(9-deoxy-delta9,12-PGD2)-glutathione [cytosol] | several | - | GSTM4 | -
HMR_1379No12: (No12) | 2.0276e-07 prot_O15217 [extracellular] + pmet_HMR_1379 [cytosol] → S-(9-deoxy-delta9,12-PGD2)-glutathione [cytosol] | several | - | GSTA4 | -
HMR_1379No13: (No13) | 2.0276e-07 prot_Q9Y2Q3 [extracellular] + pmet_HMR_1379 [cytosol] → S-(9-deoxy-delta9,12-PGD2)-glutathione [cytosol] | several | - | GSTK1 | -
HMR_1379No14: (No14) | 2.0276e-07 prot_P28161 [extracellular] + pmet_HMR_1379 [cytosol] → S-(9-deoxy-delta9,12-PGD2)-glutathione [cytosol] | several | - | GSTM2 | -
HMR_1379No15: (No15) | 2.0276e-07 prot_P08263 [extracellular] + pmet_HMR_1379 [cytosol] → S-(9-deoxy-delta9,12-PGD2)-glutathione [cytosol] | several | - | GSTA1 | -
arm_HMR_1321: (arm) | H2O + prostaglandin A2 → pmet_HMR_1321 | cytosol | - | RPP14 or SCARF2 | -
HMR_1321No1: (No1) | pmet_HMR_1321 [cytosol] + 0.00021368 prot_O95059 [extracellular] → prostaglandin E2 [cytosol] | several | - | RPP14 | -
arm_HMR_1321_REV: (reversible) (arm) | prostaglandin E2 → pmet_HMR_1321_REV | cytosol | - | RPP14 or SCARF2 | -
HMR_1321_REVNo1: (reversible) (No1) | 0.00021368 prot_O95059 [extracellular] + pmet_HMR_1321_REV [cytosol] → H2O [cytosol] + prostaglandin A2 [cytosol] | several | - | RPP14 | -
HMR_1321_REVNo2: (reversible) (No2) | 0.00021368 prot_Q96GP6 [extracellular] + pmet_HMR_1321_REV [cytosol] → H2O [cytosol] + prostaglandin A2 [cytosol] | several | - | SCARF2 | -
HMR_1321No2: (No2) | pmet_HMR_1321 [cytosol] + 0.00021368 prot_Q96GP6 [extracellular] → prostaglandin E2 [cytosol] | several | - | SCARF2 | -
HMR_1370_REVNo2: (reversible) (No2) | 2.8935e-08 prot_P09211 [extracellular] + pmet_HMR_1370_REV [cytosol] → GSH [cytosol] + prostaglandin A2 [cytosol] | several | - | GSTP1 | -
HMR_1370_REVNo3: (reversible) (No3) | 2.8935e-08 prot_Q99735 [extracellular] + pmet_HMR_1370_REV [cytosol] → GSH [cytosol] + prostaglandin A2 [cytosol] | several | - | MGST2 | -
HMR_1370_REVNo4: (reversible) (No4) | 2.8935e-08 prot_O43708 [extracellular] + pmet_HMR_1370_REV [cytosol] → GSH [cytosol] + prostaglandin A2 [cytosol] | several | - | GSTZ1 | -
HMR_1370_REVNo5: (reversible) (No5) | 2.8935e-08 prot_P0CG30 [extracellular] + pmet_HMR_1370_REV [cytosol] → GSH [cytosol] + prostaglandin A2 [cytosol] | several | - | GSTT2B | -
HMR_1370_REVNo6: (reversible) (No6) | 2.8935e-08 prot_P09488 [extracellular] + pmet_HMR_1370_REV [cytosol] → GSH [cytosol] + prostaglandin A2 [cytosol] | several | - | GSTM1 | -
HMR_1370_REVNo7: (reversible) (No7) | 2.8935e-08 prot_P21266 [extracellular] + pmet_HMR_1370_REV [cytosol] → GSH [cytosol] + prostaglandin A2 [cytosol] | several | - | GSTM3 | -
HMR_1370_REVNo8: (reversible) (No8) | 2.8935e-08 prot_O14880 [extracellular] + pmet_HMR_1370_REV [cytosol] → GSH [cytosol] + prostaglandin A2 [cytosol] | several | - | MGST3 | -
HMR_1370_REVNo9: (reversible) (No9) | 3.7037e-06 prot_O14684 [extracellular] + pmet_HMR_1370_REV [cytosol] → GSH [cytosol] + prostaglandin A2 [cytosol] | several | - | PTGES | -
HMR_1370_REVNo10: (reversible) (No10) | 2.8935e-08 prot_P78417 [extracellular] + pmet_HMR_1370_REV [cytosol] → GSH [cytosol] + prostaglandin A2 [cytosol] | several | - | GSTO1 | -
HMR_1370_REVNo11: (reversible) (No11) | 2.8935e-08 prot_Q03013 [extracellular] + pmet_HMR_1370_REV [cytosol] → GSH [cytosol] + prostaglandin A2 [cytosol] | several | - | GSTM4 | -
HMR_1370_REVNo12: (reversible) (No12) | 2.8935e-08 prot_O15217 [extracellular] + pmet_HMR_1370_REV [cytosol] → GSH [cytosol] + prostaglandin A2 [cytosol] | several | - | GSTA4 | -
HMR_1370_REVNo13: (reversible) (No13) | 2.8935e-08 prot_Q9Y2Q3 [extracellular] + pmet_HMR_1370_REV [cytosol] → GSH [cytosol] + prostaglandin A2 [cytosol] | several | - | GSTK1 | -
HMR_1370_REVNo14: (reversible) (No14) | 2.8935e-08 prot_P28161 [extracellular] + pmet_HMR_1370_REV [cytosol] → GSH [cytosol] + prostaglandin A2 [cytosol] | several | - | GSTM2 | -
HMR_1370_REVNo15: (reversible) (No15) | 2.8935e-08 prot_P08263 [extracellular] + pmet_HMR_1370_REV [cytosol] → GSH [cytosol] + prostaglandin A2 [cytosol] | several | - | GSTA1 | -
HMR_1370No2: (No2) | 2.0276e-07 prot_P09211 [extracellular] + pmet_HMR_1370 [cytosol] → S-(PGA2)-glutathione [cytosol] | several | - | GSTP1 | -
HMR_1370No3: (No3) | 2.0276e-07 prot_Q99735 [extracellular] + pmet_HMR_1370 [cytosol] → S-(PGA2)-glutathione [cytosol] | several | - | MGST2 | -
HMR_1370No4: (No4) | 2.0276e-07 prot_O43708 [extracellular] + pmet_HMR_1370 [cytosol] → S-(PGA2)-glutathione [cytosol] | several | - | GSTZ1 | -
HMR_1370No5: (No5) | 2.0276e-07 prot_P0CG30 [extracellular] + pmet_HMR_1370 [cytosol] → S-(PGA2)-glutathione [cytosol] | several | - | GSTT2B | -
HMR_1370No6: (No6) | 2.0276e-07 prot_P09488 [extracellular] + pmet_HMR_1370 [cytosol] → S-(PGA2)-glutathione [cytosol] | several | - | GSTM1 | -
HMR_1370No7: (No7) | 2.0276e-07 prot_P21266 [extracellular] + pmet_HMR_1370 [cytosol] → S-(PGA2)-glutathione [cytosol] | several | - | GSTM3 | -
HMR_1370No8: (No8) | 2.0276e-07 prot_O14880 [extracellular] + pmet_HMR_1370 [cytosol] → S-(PGA2)-glutathione [cytosol] | several | - | MGST3 | -
HMR_1370No9: (No9) | 3.7037e-06 prot_O14684 [extracellular] + pmet_HMR_1370 [cytosol] → S-(PGA2)-glutathione [cytosol] | several | - | PTGES | -
HMR_1370No10: (No10) | 2.0276e-07 prot_P78417 [extracellular] + pmet_HMR_1370 [cytosol] → S-(PGA2)-glutathione [cytosol] | several | - | GSTO1 | -
HMR_1370No11: (No11) | 2.0276e-07 prot_Q03013 [extracellular] + pmet_HMR_1370 [cytosol] → S-(PGA2)-glutathione [cytosol] | several | - | GSTM4 | -
HMR_1370No12: (No12) | 2.0276e-07 prot_O15217 [extracellular] + pmet_HMR_1370 [cytosol] → S-(PGA2)-glutathione [cytosol] | several | - | GSTA4 | -
HMR_1370No13: (No13) | 2.0276e-07 prot_Q9Y2Q3 [extracellular] + pmet_HMR_1370 [cytosol] → S-(PGA2)-glutathione [cytosol] | several | - | GSTK1 | -
HMR_1370No14: (No14) | 2.0276e-07 prot_P28161 [extracellular] + pmet_HMR_1370 [cytosol] → S-(PGA2)-glutathione [cytosol] | several | - | GSTM2 | -
HMR_1370No15: (No15) | 2.0276e-07 prot_P08263 [extracellular] + pmet_HMR_1370 [cytosol] → S-(PGA2)-glutathione [cytosol] | several | - | GSTA1 | -
HMR_1367_REVNo2: (reversible) (No2) | 2.8935e-08 prot_P09211 [extracellular] + pmet_HMR_1367_REV [cytosol] → GSH [cytosol] + prostaglandin J2 [cytosol] | several | - | GSTP1 | -
HMR_1367_REVNo3: (reversible) (No3) | 2.8935e-08 prot_Q99735 [extracellular] + pmet_HMR_1367_REV [cytosol] → GSH [cytosol] + prostaglandin J2 [cytosol] | several | - | MGST2 | -
HMR_1367_REVNo4: (reversible) (No4) | 2.8935e-08 prot_O43708 [extracellular] + pmet_HMR_1367_REV [cytosol] → GSH [cytosol] + prostaglandin J2 [cytosol] | several | - | GSTZ1 | -
HMR_1367_REVNo5: (reversible) (No5) | 2.8935e-08 prot_P0CG30 [extracellular] + pmet_HMR_1367_REV [cytosol] → GSH [cytosol] + prostaglandin J2 [cytosol] | several | - | GSTT2B | -
HMR_1367_REVNo6: (reversible) (No6) | 2.8935e-08 prot_P09488 [extracellular] + pmet_HMR_1367_REV [cytosol] → GSH [cytosol] + prostaglandin J2 [cytosol] | several | - | GSTM1 | -
HMR_1367_REVNo7: (reversible) (No7) | 2.8935e-08 prot_P21266 [extracellular] + pmet_HMR_1367_REV [cytosol] → GSH [cytosol] + prostaglandin J2 [cytosol] | several | - | GSTM3 | -
HMR_1367_REVNo8: (reversible) (No8) | 2.8935e-08 prot_O14880 [extracellular] + pmet_HMR_1367_REV [cytosol] → GSH [cytosol] + prostaglandin J2 [cytosol] | several | - | MGST3 | -
HMR_1367_REVNo9: (reversible) (No9) | 3.7037e-06 prot_O14684 [extracellular] + pmet_HMR_1367_REV [cytosol] → GSH [cytosol] + prostaglandin J2 [cytosol] | several | - | PTGES | -
HMR_1367_REVNo10: (reversible) (No10) | 2.8935e-08 prot_P78417 [extracellular] + pmet_HMR_1367_REV [cytosol] → GSH [cytosol] + prostaglandin J2 [cytosol] | several | - | GSTO1 | -
HMR_1367_REVNo11: (reversible) (No11) | 2.8935e-08 prot_Q03013 [extracellular] + pmet_HMR_1367_REV [cytosol] → GSH [cytosol] + prostaglandin J2 [cytosol] | several | - | GSTM4 | -
HMR_1367_REVNo12: (reversible) (No12) | 2.8935e-08 prot_O15217 [extracellular] + pmet_HMR_1367_REV [cytosol] → GSH [cytosol] + prostaglandin J2 [cytosol] | several | - | GSTA4 | -
HMR_1367_REVNo13: (reversible) (No13) | 3.858e-09 prot_P42330 [extracellular] + pmet_HMR_1367_REV [cytosol] → GSH [cytosol] + prostaglandin J2 [cytosol] | several | - | AKR1C3 | -
HMR_1367_REVNo14: (reversible) (No14) | 2.8935e-08 prot_Q9Y2Q3 [extracellular] + pmet_HMR_1367_REV [cytosol] → GSH [cytosol] + prostaglandin J2 [cytosol] | several | - | GSTK1 | -
HMR_1367_REVNo15: (reversible) (No15) | 2.8935e-08 prot_P28161 [extracellular] + pmet_HMR_1367_REV [cytosol] → GSH [cytosol] + prostaglandin J2 [cytosol] | several | - | GSTM2 | -
HMR_1367_REVNo16: (reversible) (No16) | 2.8935e-08 prot_P08263 [extracellular] + pmet_HMR_1367_REV [cytosol] → GSH [cytosol] + prostaglandin J2 [cytosol] | several | - | GSTA1 | -
HMR_1367No2: (No2) | 2.0276e-07 prot_P09211 [extracellular] + pmet_HMR_1367 [cytosol] → S-(PGJ2)-glutathione [cytosol] | several | - | GSTP1 | -
HMR_1367No3: (No3) | 2.0276e-07 prot_Q99735 [extracellular] + pmet_HMR_1367 [cytosol] → S-(PGJ2)-glutathione [cytosol] | several | - | MGST2 | -
HMR_1367No4: (No4) | 2.0276e-07 prot_O43708 [extracellular] + pmet_HMR_1367 [cytosol] → S-(PGJ2)-glutathione [cytosol] | several | - | GSTZ1 | -
HMR_1367No5: (No5) | 2.0276e-07 prot_P0CG30 [extracellular] + pmet_HMR_1367 [cytosol] → S-(PGJ2)-glutathione [cytosol] | several | - | GSTT2B | -
HMR_1367No6: (No6) | 2.0276e-07 prot_P09488 [extracellular] + pmet_HMR_1367 [cytosol] → S-(PGJ2)-glutathione [cytosol] | several | - | GSTM1 | -
HMR_1367No7: (No7) | 2.0276e-07 prot_P21266 [extracellular] + pmet_HMR_1367 [cytosol] → S-(PGJ2)-glutathione [cytosol] | several | - | GSTM3 | -
HMR_1367No8: (No8) | 2.0276e-07 prot_O14880 [extracellular] + pmet_HMR_1367 [cytosol] → S-(PGJ2)-glutathione [cytosol] | several | - | MGST3 | -
HMR_1367No9: (No9) | 3.7037e-06 prot_O14684 [extracellular] + pmet_HMR_1367 [cytosol] → S-(PGJ2)-glutathione [cytosol] | several | - | PTGES | -
HMR_1367No10: (No10) | 2.0276e-07 prot_P78417 [extracellular] + pmet_HMR_1367 [cytosol] → S-(PGJ2)-glutathione [cytosol] | several | - | GSTO1 | -
HMR_1367No11: (No11) | 2.0276e-07 prot_Q03013 [extracellular] + pmet_HMR_1367 [cytosol] → S-(PGJ2)-glutathione [cytosol] | several | - | GSTM4 | -
HMR_1367No12: (No12) | 2.0276e-07 prot_O15217 [extracellular] + pmet_HMR_1367 [cytosol] → S-(PGJ2)-glutathione [cytosol] | several | - | GSTA4 | -
HMR_1367No13: (No13) | 0.00019841 prot_P42330 [extracellular] + pmet_HMR_1367 [cytosol] → S-(PGJ2)-glutathione [cytosol] | several | - | AKR1C3 | -
HMR_1367No14: (No14) | 2.0276e-07 prot_Q9Y2Q3 [extracellular] + pmet_HMR_1367 [cytosol] → S-(PGJ2)-glutathione [cytosol] | several | - | GSTK1 | -
HMR_1367No15: (No15) | 2.0276e-07 prot_P28161 [extracellular] + pmet_HMR_1367 [cytosol] → S-(PGJ2)-glutathione [cytosol] | several | - | GSTM2 | -
HMR_1367No16: (No16) | 2.0276e-07 prot_P08263 [extracellular] + pmet_HMR_1367 [cytosol] → S-(PGJ2)-glutathione [cytosol] | several | - | GSTA1 | -
HMR_1329No1: (No1) | H+ [cytosol] + NADPH [cytosol] + prostaglandin D2 [cytosol] + 0.0036075 prot_P42330 [extracellular] → NADP+ [cytosol] + prostaglandin F2alpha [cytosol] | several | - | AKR1C3 | -
HMR_1325No1: (No1) | NAD+ [cytosol] + prostaglandin F2alpha [cytosol] + 1.5288e-07 prot_P42330 [extracellular] → H+ [cytosol] + NADH [cytosol] + prostaglandin H2 [cytosol] | several | - | AKR1C3 | -
arm_HMR_1312: (arm) | prostaglandin H2 → pmet_HMR_1312 | cytosol | - | PTGES3 or PTGES2 or PTGES | -
HMR_1312No1: (No1) | 5.5556e-06 prot_Q15185 [extracellular] + pmet_HMR_1312 [cytosol] → prostaglandin E2 [cytosol] | several | - | PTGES3 | -
HMR_1312No2: (No2) | 5.5556e-06 prot_Q9H7Z7 [extracellular] + pmet_HMR_1312 [cytosol] → prostaglandin E2 [cytosol] | several | - | PTGES2 | -
HMR_1312No3: (No3) | 5.5556e-06 prot_O14684 [extracellular] + pmet_HMR_1312 [cytosol] → prostaglandin E2 [cytosol] | several | - | PTGES | -
HMR_1339_REVNo1: (reversible) (No1) | prostaglandin H2 [cytosol] + 1.025e-05 prot_P24557 [extracellular] → 12(S)-HHT [cytosol] + H+ [cytosol] + malonic-dialdehyde [cytosol] | several | - | TBXAS1 | -
HMR_1339No1: (No1) | 12(S)-HHT [cytosol] + H+ [cytosol] + malonic-dialdehyde [cytosol] + 4.6764e-06 prot_P24557 [extracellular] → prostaglandin H2 [cytosol] | several | - | TBXAS1 | -
HMR_1326No1: (No1) | NADP+ [cytosol] + prostaglandin F2alpha [cytosol] + 1.1067e-06 prot_P42330 [extracellular] → H+ [cytosol] + NADPH [cytosol] + prostaglandin H2 [cytosol] | several | - | AKR1C3 | -
arm_HMR_1327: (arm) | NADP+ + prostaglandin F2alpha → pmet_HMR_1327 | cytosol | - | DHRS4 or CBR1 or CBR3 or AKR1C3 | -
HMR_1327No1: (No1) | 1.1431e-06 prot_Q9BTZ2 [extracellular] + pmet_HMR_1327 [cytosol] → H+ [cytosol] + NADPH [cytosol] + prostaglandin E2 [cytosol] | several | - | DHRS4 | -
HMR_1327No2: (No2) | 1.1431e-06 prot_P16152 [extracellular] + pmet_HMR_1327 [cytosol] → H+ [cytosol] + NADPH [cytosol] + prostaglandin E2 [cytosol] | several | - | CBR1 | -
HMR_1327No3: (No3) | 1.1431e-06 prot_O75828 [extracellular] + pmet_HMR_1327 [cytosol] → H+ [cytosol] + NADPH [cytosol] + prostaglandin E2 [cytosol] | several | - | CBR3 | -
HMR_1327No4: (No4) | 1.1067e-06 prot_P42330 [extracellular] + pmet_HMR_1327 [cytosol] → H+ [cytosol] + NADPH [cytosol] + prostaglandin E2 [cytosol] | several | - | AKR1C3 | -
HMR_1329_REVNo1: (reversible) (No1) | NADP+ [cytosol] + prostaglandin F2alpha [cytosol] + 1.1067e-06 prot_P42330 [extracellular] → H+ [cytosol] + NADPH [cytosol] + prostaglandin D2 [cytosol] | several | - | AKR1C3 | -